Pseudomonas putida KT2440 merged with RP_model_1_4 (brsynth/rptools): seed:Coenzyme B12 biosynthesis
Organism: Pseudomonas putida KT2440
17 reactions and 16 genes.

- precorrin-3B + S-adenosyl-L-methionine -> 3 H(+) + precorrin-4 + S-adenosyl-L-homocysteine in the cytoplasm. R2966E388 (EC 2.1.1.131), encoded by Q88DJ9_PSEPK.
- precorrin-4 + S-adenosyl-L-methionine -> precorrin-5 + S-adenosyl-L-homocysteine in the cytoplasm. R28D0E649 (EC 2.1.1.133), encoded by Q88HF0_PSEPK.
- precorrin-5 + S-adenosyl-L-methionine + H2O -> 2 H(+) + precorrin-6A + S-adenosyl-L-homocysteine + acetate in the cytoplasm. R314DFEED (EC 2.1.1.152), encoded by Q88GG1_PSEPK.
- 2 H(+) + precorrin-6A + NADPH -> precorrin-6B + NADP(+) in the cytoplasm. RB1781A0A (EC 1.3.1.54), encoded by Q88DJ3_PSEPK.
- precorrin-6B + 2 S-adenosyl-L-methionine -> 3 H(+) + CO2 + precorrin-8X + 2 S-adenosyl-L-homocysteine in the cytoplasm. R42DD0B4D (EC 2.1.1.132), encoded by Q88DJ5_PSEPK.
- 3 H(+) + precorrin-8X -> hydrogenobyrinate in the cytoplasm. R3880A67D (EC 5.4.99.61), encoded by Q88DJ7_PSEPK.
- 4 H2O + 4 ATP + 4 L-glutamine + Adenosyl cobyrinate diamide -> 10 H(+) + 4 ADP + adenosylcob(III)yrate + 4 L-glutamate + 4 phosphate in the cytoplasm. RAEE64179 (EC 6.3.5.10), encoded by COBQ_PSEPK.
- (R)-1-aminopropan-2-yl phosphate + ATP + adenosylcob(III)yrate -> H(+) + ADP + adenosylcob(III)inamide phosphate + phosphate in the cytoplasm. R6C24FF7D (EC 6.3.1.10), encoded by Q88M98_PSEPK and Q88M99_PSEPK.
- H(+) + GTP + adenosylcob(III)inamide phosphate -> diphosphate + adenosylcob(III)inamide-GDP in the cytoplasm. R5B05460D (EC 2.7.7.62), encoded by Q88M96_PSEPK.
- H(+) + adenosylcob(III)inamide-GDP + alpha-ribazole -> GMP + Calomide in the cytoplasm. R83229072 (EC 2.7.8.26), encoded by COBS_PSEPK.
- (R)-1-aminopropan-2-ol + ATP + adenosylcob(III)yrate -> ADP + phosphate + Adenosyl cobinamide in the cytoplasm. R79A69BC7 (EC 6.3.1.10), encoded by Q88M98_PSEPK and Q88M99_PSEPK.
- ATP + Adenosyl cobinamide -> 2 H(+) + ADP + adenosylcob(III)inamide phosphate in the cytoplasm. RBFEF09D (EC 2.7.1.156), encoded by Q88M96_PSEPK.
- 5,6-dimethylbenzimidazole + nicotinate beta-D-ribonucleotide -> H(+) + alpha-ribazole 5'-phosphate + nicotinate in the cytoplasm. RBC409419 (EC 2.4.2.21), encoded by COBT_PSEPK.
- alpha-ribazole 5'-phosphate + H2O -> alpha-ribazole + phosphate in the cytoplasm. RA8497557 (EC 3.1.3.73), encoded by Q88M94_PSEPK.
- 2 S-adenosyl-L-methionine + uroporphyrinogen III -> H(+) + 2 S-adenosyl-L-homocysteine + precorrin-2 in the cytoplasm. RC2158FA0 (EC 2.1.1.107), encoded by CYSG_PSEPK or Q88L45_PSEPK.
- S-adenosyl-L-methionine + precorrin-2 -> H(+) + precorrin-3A + S-adenosyl-L-homocysteine in the cytoplasm. R8CC7D447 (EC 2.1.1.130), encoded by Q88DJ8_PSEPK.
- precorrin-2 + NAD(+) -> 2 H(+) + NADH + sirohydrochlorin in the cytoplasm. RC5502FE5 (EC 1.3.1.76), encoded by CYSG_PSEPK.